# Metabolic pathways - Streptosporangium roseum (part 8 of 9)
KEGG pathway sro01100
Organism: Streptosporangium roseum (Prokaryotes > Bacteria > Actinomycetota > Streptosporangium)
Genes are placed on KEGG's reference pathway by orthology. The organism may not use every step.

Further reactions:
  O-Succinyl-L-homoserine <=> 2-Oxobutanoate. O-Succinyl-L-homoserine + H2O <=> 2-Oxobutanoate + Succinate + Ammonia (R00999, EC 2.5.1.48). Catalysed by cystathionine gamma-synthase: Sros_8563.
  O-Succinyl-L-homoserine <=> L-Homocysteine. O-Succinyl-L-homoserine + Hydrogen sulfide <=> L-Homocysteine + Succinate (R01288, EC 2.5.1.48). Catalysed by cystathionine gamma-synthase: Sros_8563.
  Indole-3-acetaldehyde <=> Indole-3-acetate. Indole-3-acetaldehyde + NAD+ + H2O <=> Indole-3-acetate + NADH + H+ (R02678, EC 1.2.1.3). Catalysed by aldehyde dehydrogenase (NAD+): Sros_0778, Sros_7323, Sros_7969.
  L-Tryptophan <=> Indolepyruvate. L-Tryptophan + H2O + Oxygen <=> Indolepyruvate + Ammonia + Hydrogen peroxide (R00677, EC 1.4.3.2). Catalysed by L-amino-acid oxidase: Sros_5603.
  (Indol-3-yl)acetamide <=> Indole-3-acetate. (Indol-3-yl)acetamide + H2O <=> Indole-3-acetate + Ammonia (R03096, EC 3.5.1.4). Catalysed by amidase: Sros_0781, Sros_2905, Sros_7330.
  L-Formylkynurenine <=> Formylanthranilate. L-Formylkynurenine + H2O <=> Formylanthranilate + L-Alanine (R03936, EC 3.7.1.3). Catalysed by kynureninase: Sros_9107.
  Anthranilate <=> L-Kynurenine. L-Kynurenine + H2O <=> Anthranilate + L-Alanine (R00987, EC 3.7.1.3). Catalysed by kynureninase: Sros_9107.
  3-Hydroxyanthranilate <=> Cinnavalininate. 2 3-Hydroxyanthranilate + 4 Oxygen <=> Cinnavalininate + 2 Superoxide + 2 Hydrogen peroxide + 2 H+ (R02670, EC 1.11.1.6). Catalysed by catalase: Sros_0517, Sros_5492, Sros_5497.
  Nicotinate D-ribonucleotide <=> Nicotinate. Nicotinate D-ribonucleotide + Diphosphate + ADP + Orthophosphate <=> Nicotinate + 5-Phospho-alpha-D-ribose 1-diphosphate + ATP + H2O + H+ (R01724, EC 6.3.4.21). Catalysed by nicotinate phosphoribosyltransferase: Sros_1722.
  Nicotinate <=> Nicotinamide. Nicotinamide + H2O <=> Nicotinate + Ammonia (R01268, EC 3.5.1.19). Catalysed by nicotinamidase/pyrazinamidase: Sros_1721.
  Nicotinate D-ribonucleotide <=> Deamino-NAD+. Deamino-NAD+ + H2O <=> AMP + Nicotinate D-ribonucleotide (R03004, EC 3.6.1.22). Catalysed by NAD+ diphosphatase: Sros_8362.
  Nicotinate D-ribonucleotide <=> Nicotinate D-ribonucleoside. Nicotinate D-ribonucleotide + H2O <=> Nicotinate D-ribonucleoside + Orthophosphate (R03346, EC 3.1.3.5). Catalysed by 5'-nucleotidase: Sros_0267, Sros_0894; 5'-nucleotidase: Sros_3221.
  Nicotinate D-ribonucleoside <=> Nicotinate. Nicotinate D-ribonucleoside + Orthophosphate <=> Nicotinate + alpha-D-Ribose 1-phosphate + H+ (R02295, EC 2.4.2.1). Catalysed by purine-nucleoside phosphorylase: Sros_1283.
  NAD+ <=> NADP+. ATP + NAD+ <=> ADP + NADP+ (R00104, EC 2.7.1.23). Catalysed by NAD+ kinase: Sros_6057, Sros_6912.
  NAD+ <=> NADP+. NADPH + NAD+ <=> NADP+ + NADH (R00112, EC 1.6.1.1). Catalysed by NAD(P) transhydrogenase: Sros_6317.
  dGDP <=> dGTP. dGTP + Pyruvate <=> dGDP + Phosphoenolpyruvate (R01858, EC 2.7.1.40). Catalysed by pyruvate kinase: Sros_2953.
  dGDP <=> dGMP. ATP + dGMP <=> ADP + dGDP (R02090, EC 2.7.4.8). Catalysed by guanylate kinase: Sros_2813.
  dCDP <=> dCMP. ATP + dCMP <=> ADP + dCDP (R01665, EC 2.7.4.25). Catalysed by CMP/dCMP kinase: Sros_2999.
  Links Enzyme N6-(lipoyl)lysine + 4-Methyl-2-oxopentanoate and [Dihydrolipoyllysine-residue (2-methylpropanoyl)transferase] S-(3-methylbutanoyl)dihydrolipoyllysine. 4-Methyl-2-oxopentanoate + Enzyme N6-(lipoyl)lysine <=> [Dihydrolipoyllysine-residue (2-methylpropanoyl)transferase] S-(3-methylbutanoyl)dihydrolipoyllysine + CO2 (R01702, EC 1.2.4.4). Catalysed by 2-oxoisovalerate dehydrogenase E1 component subunit alpha: Sros_8974; 2-oxoisovalerate dehydrogenase E1 component subunit beta: Sros_8973; 2-oxoisovalerate dehydrogenase E1 component: Sros_6420.
  GDP-mannose <=> GDP-D-mannuronate. GDP-mannose + H2O + 2 NAD+ <=> GDP-D-mannuronate + 2 NADH + 2 H+ (R00880, EC 1.1.1.132). Catalysed by GDP-mannose 6-dehydrogenase: Sros_0655.
  1,4-beta-D-Mannan <=> D-Mannose. 1,4-beta-D-Mannan + (n-1) H2O <=> n D-Mannose (R01332, EC 3.2.1.78). Catalysed by mannan endo-1,4-beta-mannosidase: Sros_0934.
  L-Alanine <=> Pyruvate. L-Alanine + NAD+ + H2O <=> Pyruvate + Ammonia + NADH + H+ (R00396, EC 1.4.1.1). Catalysed by alanine dehydrogenase: Sros_1520, Sros_2565.
  L-Alanine <=> D-Alanine (R00401, EC 5.1.1.1). Catalysed by alanine racemase: Sros_1141.
  Formate <=> CO2. Formate + NAD+ <=> H+ + CO2 + NADH (R00519, EC 1.17.1.9). Catalysed by formate dehydrogenase major subunit: Sros_3728; formate dehydrogenase iron-sulfur subunit: Sros_3729.
  L-Citrulline <=> L-Arginine. L-Arginine + H2O <=> L-Citrulline + Ammonia (R00552, EC 3.5.3.6). Catalysed by arginine deiminase: Sros_2800, Sros_3978, Sros_5730.
  N(omega)-Hydroxyarginine <=> Nitric oxide. 2 N(omega)-Hydroxyarginine + Reduced flavodoxin + 2 Oxygen <=> 2 L-Citrulline + 2 Nitric oxide + Oxidized flavodoxin + 2 H2O (R11713, EC 1.14.14.47). Catalysed by nitric-oxide synthase, bacterial: Sros_2358.
  4-Guanidinobutanamide <=> 4-Guanidinobutanoate. 4-Guanidinobutanamide + H2O <=> 4-Guanidinobutanoate + Ammonia (R03180, EC 3.5.1.4). Catalysed by amidase: Sros_0781, Sros_2905, Sros_7330.
  L-Arginine <=> N(omega)-Hydroxyarginine. 2 L-Arginine + 2 Reduced flavodoxin + 2 Oxygen <=> 2 N(omega)-Hydroxyarginine + 2 Oxidized flavodoxin + 2 H2O (R11712, EC 1.14.14.47). Catalysed by nitric-oxide synthase, bacterial: Sros_2358.
  L-Citrulline <=> L-Arginine. 2 L-Arginine + 3 Reduced flavodoxin + 4 Oxygen <=> 2 L-Citrulline + 2 Nitric oxide + 3 Oxidized flavodoxin + 4 H2O (R11711, EC 1.14.14.47). Catalysed by nitric-oxide synthase, bacterial: Sros_2358.
  Indole <=> L-Tryptophan. L-Serine + Indole <=> L-Tryptophan + H2O (R00674, EC 4.2.1.20). Catalysed by tryptophan synthase alpha chain: Sros_2941, Sros_4954; tryptophan synthase beta chain: Sros_2940, Sros_4953.
  Pyridoxal phosphate <=> Pyridoxamine phosphate. Pyridoxamine phosphate + H2O + Oxygen <=> Pyridoxal phosphate + Ammonia + Hydrogen peroxide (R00277, EC 1.4.3.5). Catalysed by pyridoxamine 5'-phosphate oxidase: Sros_1006, Sros_3773.
  D-Gluconic acid <=> D-Glucono-1,5-lactone. D-Glucono-1,5-lactone + H2O <=> D-Gluconic acid (R01519, EC 3.1.1.17). Catalysed by gluconolactonase: Sros_9336.
  D-Gluconic acid <=> 6-Phospho-D-gluconate. ATP + D-Gluconic acid <=> ADP + 6-Phospho-D-gluconate (R01737, EC 2.7.1.12). Catalysed by gluconokinase: Sros_3976.
  O-Phospho-L-serine <=> L-Cysteine. O-Phospho-L-serine + Hydrogen sulfide <=> L-Cysteine + Orthophosphate (R07274, EC 2.5.1.47). Catalysed by cysteine synthase: Sros_7984.
  O-Phospho-L-serine <=> S-Sulfo-L-cysteine. O-Phospho-L-serine + Thiosulfate <=> S-Sulfo-L-cysteine + Orthophosphate (R12092, EC 2.8.5.1). Catalysed by S-sulfo-L-cysteine synthase (3-phospho-L-serine-dependent): Sros_4971.
  Thiamine <=> 5-(2-Hydroxyethyl)-4-methylthiazole + 4-Amino-5-hydroxymethyl-2-methylpyrimidine. Thiamine + H2O <=> 4-Amino-5-hydroxymethyl-2-methylpyrimidine + 5-(2-Hydroxyethyl)-4-methylthiazole + H+ (R02133, EC 3.5.99.2). Catalysed by thiaminase (transcriptional activator TenA): Sros_0123, Sros_2138, Sros_3844, Sros_4157, Sros_4177, Sros_6338.
  4-Amino-5-aminomethyl-2-methylpyrimidine <=> 4-Amino-5-hydroxymethyl-2-methylpyrimidine. 4-Amino-5-aminomethyl-2-methylpyrimidine + H2O <=> 4-Amino-5-hydroxymethyl-2-methylpyrimidine + Ammonia (R09993, EC 3.5.99.2). Catalysed by thiaminase (transcriptional activator TenA): Sros_0123, Sros_2138, Sros_3844, Sros_4157, Sros_4177, Sros_6338.
  Tryptamine <=> Indole-3-acetaldehyde. Tryptamine + H2O + Oxygen <=> Indole-3-acetaldehyde + Ammonia + Hydrogen peroxide (R02173, EC 1.4.3.4). Catalysed by monoamine oxidase: Sros_5603, Sros_8119.
  3-Hydroxy-9,10-secoandrosta-1,3,5(10)-triene-9,17-dione <=> 3,4-Dihydroxy-9,10-secoandrosta-1,3,5(10)-triene-9,17-dione. 3-Hydroxy-9,10-secoandrosta-1,3,5(10)-triene-9,17-dione + Reduced FMN + Oxygen <=> 3,4-Dihydroxy-9,10-secoandrosta-1,3,5(10)-triene-9,17-dione + FMN + H2O (R09819, EC 1.14.14.12). Catalysed by 3-hydroxy-9,10-secoandrosta-1,3,5(10)-triene-9,17-dione monooxygenase: Sros_6977; 3-hydroxy-9,10-secoandrosta-1,3,5(10)-triene-9,17-dione monooxygenase reductase component: Sros_2092.
  3-[(3aS,4S,7aS)-7a-Methyl-1,5-dioxo-octahydro-1H-inden-4-yl]propanoate <=> 3-[(3aS,4S,7aS)-7a-Methyl-1,5-dioxo-octahydro-1H-inden-4-yl]propanoyl-CoA. ATP + 3-[(3aS,4S,7aS)-7a-Methyl-1,5-dioxo-octahydro-1H-inden-4-yl]propanoate + CoA <=> AMP + Diphosphate + 3-[(3aS,4S,7aS)-7a-Methyl-1,5-dioxo-octahydro-1H-inden-4-yl]propanoyl-CoA (R10769, EC 6.2.1.41). Catalysed by HIP---CoA ligase: Sros_2101.
  5-Methylbarbiturate <=> 3-Oxo-3-ureidoisobutyrate. 5-Methylbarbiturate + H2O <=> 3-Oxo-3-ureidoisobutyrate (R10777, EC 3.5.2.1). Catalysed by barbiturase: Sros_6541.
  Thymine <=> Thymidine. Thymidine + Orthophosphate <=> Thymine + 2-Deoxy-D-ribose 1-phosphate (R01570, EC 2.4.2.4). Catalysed by thymidine phosphorylase: Sros_1274.
  Thymidine <=> dTMP. ATP + Thymidine <=> ADP + dTMP (R01567, EC 2.7.1.21). Catalysed by thymidine kinase: Sros_6597.
  dTTP <=> dTMP. dTTP + H2O <=> dTMP + Diphosphate (R11323, EC 3.6.1.-). Catalysed by nucleoside triphosphate pyrophosphatase: Sros_7197.
  Thymidine <=> dTMP. dTMP + H2O <=> Thymidine + Orthophosphate (R01569, EC 3.1.3.5, 3.1.3.-). Catalysed by 5'-nucleotidase: Sros_0267, Sros_0894; 5'-nucleotidase: Sros_3221; pyrimidine 5'-nucleotidase: Sros_0804.
  7,8-Diaminononanoate <=> 8-Amino-7-(carboxyamino)nonanoate. 7,8-Diaminononanoate + CO2 <=> 8-Amino-7-(carboxyamino)nonanoate (R12933, EC 6.3.3.3). Catalysed by dethiobiotin synthetase: Sros_8310.
  3-Oxopimeloyl-CoA <=> Glutaryl-CoA. 3-Oxopimeloyl-CoA + CoA <=> Glutaryl-CoA + Acetyl-CoA (R05586, EC 2.3.1.16). Catalysed by acetyl-CoA acyltransferase: Sros_1054, Sros_2056, Sros_8201, Sros_3621, Sros_6729.
  Biotin <=> Biotinyl-5'-AMP. ATP + Biotin <=> Diphosphate + Biotinyl-5'-AMP (R01074, EC 6.3.4.15). Catalysed by BirA family transcriptional regulator, biotin operon repressor / biotin---[acetyl-CoA-carboxylase] ligase: Sros_1326.
  Biotinyl-5'-AMP <=> Holo-[carboxylase]. Biotinyl-5'-AMP + Apo-[carboxylase] <=> AMP + Holo-[carboxylase] (R05145, EC 6.3.4.15). Catalysed by BirA family transcriptional regulator, biotin operon repressor / biotin---[acetyl-CoA-carboxylase] ligase: Sros_1326.
  (S)-Allantoin <=> (R)(-)-Allantoin (R03925, EC 5.1.99.3). Catalysed by allantoin racemase: Sros_4855.
  Urea <=> HCO3-. Urea + 2 H2O <=> HCO3- + 2 Ammonia (R13420, EC 3.5.1.5). Catalysed by urease subunit alpha: Sros_2715, Sros_2767, Sros_6168; urease subunit beta: Sros_2714; urease subunit gamma: Sros_2712; urease subunit gamma/beta: Sros_2768, Sros_6167.
  HCO3- <=> CO2. HCO3- + H+ <=> CO2 + H2O (R10092, EC 4.2.1.1). Catalysed by carbonic anhydrase: Sros_4860, Sros_6793, Sros_7083.
  ADP-glucose <=> alpha-Maltose 1-phosphate. ADP-glucose + D-Glucose 1-phosphate <=> ADP + alpha-Maltose 1-phosphate (R11530, EC 2.4.1.342). Catalysed by alpha-maltose-1-phosphate synthase: Sros_6261.
  alpha-Maltose 1-phosphate <=> Amylose. alpha-Maltose 1-phosphate + Amylose(n) <=> Orthophosphate + Amylose(n+2) (R09994, EC 2.4.99.16). Catalysed by starch synthase (maltosyl-transferring): Sros_8140.
  Starch <=> Dextrin. Starch <=> Dextrin + Maltose (R02112, EC 3.2.1.1, 3.2.1.133). Catalysed by alpha-amylase: Sros_3337, Sros_4292; cyclomaltodextrinase / maltogenic alpha-amylase / neopullulanase: Sros_8729; maltose alpha-D-glucosyltransferase / alpha-amylase: Sros_1630, Sros_8141.
  Cyclomaltodextrin <=> Maltodextrin. Cyclomaltodextrin + H2O <=> Maltodextrin (R03122, EC 3.2.1.54). Catalysed by cyclomaltodextrinase / maltogenic alpha-amylase / neopullulanase: Sros_8729.
  Maltodextrin <=> Maltose. Maltodextrin + H2O <=> Maltose (R11262, EC 3.2.1.1, 3.2.1.133). Catalysed by alpha-amylase: Sros_3337, Sros_4292; cyclomaltodextrinase / maltogenic alpha-amylase / neopullulanase: Sros_8729; maltose alpha-D-glucosyltransferase / alpha-amylase: Sros_1630, Sros_8141.
  Maltose <=> D-Glucose. Maltose + H2O <=> 2 D-Glucose (R00028, EC 3.2.1.20). Catalysed by alpha-glucosidase: Sros_0938, Sros_3328, Sros_3342, Sros_5406, Sros_6925, Sros_7356.
  Maltose <=> alpha,alpha-Trehalose (R01557, EC 5.4.99.16). Catalysed by maltose alpha-D-glucosyltransferase / alpha-amylase: Sros_1630, Sros_8141.
  Maltose <=> alpha-Maltose 1-phosphate. ATP + Maltose <=> ADP + alpha-Maltose 1-phosphate (R09945, EC 2.7.1.175). Catalysed by maltokinase: Sros_1800, Sros_8142.
  Tetrahydrobiopterin <=> 4a-Hydroxytetrahydrobiopterin. L-Phenylalanine + Tetrahydrobiopterin + Oxygen <=> L-Tyrosine + 4a-Hydroxytetrahydrobiopterin (R07211, EC 1.14.16.1). Catalysed by phenylalanine-4-hydroxylase: Sros_8337.
  4a-Hydroxytetrahydrobiopterin <=> Dihydrobiopterin. 4a-Hydroxytetrahydrobiopterin <=> Dihydrobiopterin + H2O (R04734, EC 4.2.1.96). Catalysed by 4a-hydroxytetrahydrobiopterin dehydratase: Sros_0947, Sros_7703, Sros_9123.
  Tetrahydrobiopterin <=> 7,8-Dihydrobiopterin. Tetrahydrobiopterin + NADP+ <=> 7,8-Dihydrobiopterin + NADPH + H+ (R11765, EC 1.5.1.3). Catalysed by dihydrofolate reductase: Sros_4921.
  Naringenin 7-O-beta-D-glucoside <=> Naringin. Naringin + H2O <=> Naringenin 7-O-beta-D-glucoside + beta-L-Rhamnose (R13064, EC 3.2.1.40). Catalysed by alpha-L-rhamnosidase: Sros_4893, Sros_6551, Sros_8237.
  Naringenin <=> Naringenin 7-O-beta-D-glucoside. Naringenin 7-O-beta-D-glucoside + H2O <=> Naringenin + beta-D-Glucose (R13081, EC 3.2.1.21). Catalysed by beta-glucosidase: Sros_1295, Sros_2633, Sros_3722, Sros_6143, Sros_6485; beta-glucosidase: Sros_3305, Sros_6572, Sros_7167, Sros_7170, Sros_7951.
  Tyramine <=> 4-Hydroxyphenylacetaldehyde. Tyramine + H2O + Oxygen <=> 4-Hydroxyphenylacetaldehyde + Ammonia + Hydrogen peroxide (R02382, EC 1.4.3.21, 1.4.3.4). Catalysed by monoamine oxidase: Sros_5603, Sros_8119; primary-amine oxidase: Sros_8167.
  L-2,4-Diaminobutanoate <=> 1,3-Diaminopropane. L-2,4-Diaminobutanoate <=> 1,3-Diaminopropane + CO2 (R07650, EC 4.1.1.86). Catalysed by L-2,4-diaminobutyrate decarboxylase: Sros_1177.
  1,3-Diaminopropane <=> 3-Aminopropanal. 1,3-Diaminopropane + Oxygen + H2O <=> 3-Aminopropanal + Ammonia + Hydrogen peroxide (R03139, EC 1.4.3.21). Catalysed by primary-amine oxidase: Sros_8167.
  (S)-4-Hydroxymandelonitrile <=> Dhurrin. Dhurrin + H2O <=> (S)-4-Hydroxymandelonitrile + beta-D-Glucose (R10035, EC 3.2.1.21). Catalysed by beta-glucosidase: Sros_1295, Sros_2633, Sros_3722, Sros_6143, Sros_6485; beta-glucosidase: Sros_3305, Sros_6572, Sros_7167, Sros_7170, Sros_7951.
  Sphinganine 1-phosphate <=> Ethanolamine phosphate. Sphinganine 1-phosphate <=> Ethanolamine phosphate + Hexadecanal (R02464, EC 4.1.2.27). Catalysed by sphinganine-1-phosphate aldolase: Sros_3418.
  Reduced FMN <=> FMN. Reduced FMN + NADP+ <=> FMN + NADPH + H+ (R05706, EC 1.5.1.38, 1.5.1.39). Catalysed by FMN reductase: Sros_3585, Sros_8273; FMN reductase [NAD(P)H]: Sros_4170.
  L-Ribulose 5-phosphate <=> L-Ribulose. ATP + L-Ribulose <=> ADP + L-Ribulose 5-phosphate (R02439, EC 2.7.1.16). Catalysed by L-ribulokinase: Sros_6219.
  Formaldehyde <=> Formate. Formaldehyde + NAD+ + H2O <=> Formate + NADH + H+ (R00604, EC 1.2.1.46). Catalysed by glutathione-independent formaldehyde dehydrogenase: Sros_3740.
  S-(Hydroxymethyl)glutathione <=> S-Formylglutathione. S-(Hydroxymethyl)glutathione + NAD+ <=> S-Formylglutathione + NADH + H+ (R06983, EC 1.1.1.284). Catalysed by S-(hydroxymethyl)glutathione dehydrogenase / alcohol dehydrogenase: Sros_1978, Sros_8254.
  Ureidoacrylate <=> Aminoacrylate. Ureidoacrylate + H2O <=> Aminoacrylate + Carbamate (R09980, EC 3.5.1.110). Catalysed by ureidoacrylate peracid hydrolase: Sros_4718.
  Sarcosine <=> Betaine. 2 S-Adenosyl-L-methionine + Sarcosine <=> 2 S-Adenosyl-L-homocysteine + Betaine (R10061, EC 2.1.1.157). Catalysed by sarcosine/dimethylglycine N-methyltransferase: Sros_5201.
  Dopamine <=> 3,4-Dihydroxyphenylacetaldehyde. Dopamine + H2O + Oxygen <=> 3,4-Dihydroxyphenylacetaldehyde + Ammonia + Hydrogen peroxide (R04300, EC 1.4.3.21, 1.4.3.4). Catalysed by monoamine oxidase: Sros_5603, Sros_8119; primary-amine oxidase: Sros_8167.
  3-Methoxytyramine <=> 3-Methoxy-4-hydroxyphenylacetaldehyde. 3-Methoxytyramine + H2O + Oxygen <=> 3-Methoxy-4-hydroxyphenylacetaldehyde + Hydrogen peroxide + Ammonia (R04890, EC 1.4.3.4). Catalysed by monoamine oxidase: Sros_5603, Sros_8119.
  5-Oxoproline <=> L-Glutamate. ATP + 5-Oxoproline + 2 H2O <=> ADP + Orthophosphate + L-Glutamate (R00251, EC 3.5.2.9). Catalysed by 5-oxoprolinase (ATP-hydrolysing) subunit A: Sros_7092.
  Propanoate <=> Propanoyl-CoA. ATP + Propanoate + CoA <=> AMP + Diphosphate + Propanoyl-CoA (R00925, EC 6.2.1.1, 6.2.1.17). Catalysed by acetyl-CoA synthetase: Sros_0477; propionyl-CoA synthetase: Sros_1890.
  Propanoate <=> Propanoyl phosphate. ATP + Propanoate <=> ADP + Propanoyl phosphate (R01353, EC 2.7.2.1). Catalysed by acetate kinase: Sros_7535, Sros_7970.
  D-Tagatose 6-phosphate <=> D-Tagatose 1,6-bisphosphate. D-Tagatose 6-phosphate + ATP <=> D-Tagatose 1,6-bisphosphate + ADP (R03236, EC 2.7.1.11). Catalysed by ATP-dependent phosphofructokinase / diphosphate-dependent phosphofructokinase: Sros_2755.
  myo-Inositol 4-phosphate <=> myo-Inositol. myo-Inositol 4-phosphate + H2O <=> myo-Inositol + Orthophosphate (R01186, EC 3.1.3.25). Catalysed by myo-inositol-1(or 4)-monophosphatase: Sros_0868, Sros_2977, Sros_5572, Sros_6775.
  Glycerone <=> Glycerone phosphate. Phosphoenolpyruvate + Glycerone <=> Pyruvate + Glycerone phosphate (R01012, EC 2.7.1.121). Catalysed by phosphoenolpyruvate---glycerone phosphotransferase subunit DhaK: Sros_3048; phosphoenolpyruvate---glycerone phosphotransferase subunit DhaL: Sros_3047; phosphoenolpyruvate---glycerone phosphotransferase subunit DhaM: Sros_3046.
  Agmatine <=> N-Carbamoylputrescine. Agmatine + H2O <=> N-Carbamoylputrescine + Ammonia (R01416, EC 3.5.3.12). Catalysed by agmatine deiminase: Sros_6169.
  4-Aminobutyraldehyde <=> 4-Aminobutanoate. 4-Aminobutyraldehyde + NADP+ + H2O <=> 4-Aminobutanoate + NADPH + H+ (R01986, EC 1.2.1.3). Catalysed by aldehyde dehydrogenase (NAD+): Sros_0778, Sros_7323, Sros_7969.
  4-Aminobutyraldehyde <=> 4-Aminobutanoate. 4-Aminobutyraldehyde + NAD+ + H2O <=> 4-Aminobutanoate + NADH + H+ (R02549, EC 1.2.1.3). Catalysed by aldehyde dehydrogenase (NAD+): Sros_0778, Sros_7323, Sros_7969.
  N-Methylputrescine <=> 1-Methylpyrrolinium. N-Methylputrescine + Oxygen + H+ <=> 1-Methylpyrrolinium + Hydrogen peroxide + Ammonia (R04027, EC 1.4.3.21). Catalysed by primary-amine oxidase: Sros_8167.
  Putrescine <=> N-Acetylputrescine. Acetyl-CoA + Putrescine <=> CoA + N-Acetylputrescine (R01154, EC 2.3.1.57). Catalysed by diamine N-acetyltransferase: Sros_0218.
  Spermidine <=> 1,3-Diaminopropane + 4-Aminobutyraldehyde. Spermidine + Oxygen + H2O <=> 1,3-Diaminopropane + 4-Aminobutyraldehyde + Hydrogen peroxide (R01914, EC 1.5.99.6). Catalysed by spermidine dehydrogenase: Sros_0365.
  Spermidine <=> 1,3-Diaminopropane + 4-Aminobutyraldehyde. Spermidine + Acceptor + H2O <=> 1,3-Diaminopropane + 4-Aminobutyraldehyde + Reduced acceptor (R01915, EC 1.5.99.6). Catalysed by spermidine dehydrogenase: Sros_0365.
  L-Noradrenaline <=> 3,4-Dihydroxymandelaldehyde. L-Noradrenaline + H2O + Oxygen <=> 3,4-Dihydroxymandelaldehyde + Ammonia + Hydrogen peroxide (R02532, EC 1.4.3.4). Catalysed by monoamine oxidase: Sros_5603, Sros_8119.
  3,4-Dihydroxymandelaldehyde <=> L-Adrenaline. L-Adrenaline + H2O + Oxygen <=> 3,4-Dihydroxymandelaldehyde + Methylamine + Hydrogen peroxide (R02919, EC 1.4.3.4). Catalysed by monoamine oxidase: Sros_5603, Sros_8119.
  L-Metanephrine <=> 3-Methoxy-4-hydroxyphenylglycolaldehyde. L-Metanephrine + H2O + Oxygen <=> 3-Methoxy-4-hydroxyphenylglycolaldehyde + Hydrogen peroxide + Methylamine (R04894, EC 1.4.3.4). Catalysed by monoamine oxidase: Sros_5603, Sros_8119.
  3,4-Dihydroxymandelaldehyde <=> 3,4-Dihydroxyphenylethyleneglycol. 3,4-Dihydroxyphenylethyleneglycol + NAD+ <=> 3,4-Dihydroxymandelaldehyde + NADH + H+ (R04880, EC 1.1.1.1). Catalysed by alcohol dehydrogenase: Sros_4357, Sros_6280; S-(hydroxymethyl)glutathione dehydrogenase / alcohol dehydrogenase: Sros_1978, Sros_8254; alcohol dehydrogenase, propanol-preferring: Sros_4103.
  L-Normetanephrine <=> 3-Methoxy-4-hydroxyphenylglycolaldehyde. L-Normetanephrine + H2O + Oxygen <=> 3-Methoxy-4-hydroxyphenylglycolaldehyde + Ammonia + Hydrogen peroxide (R04893, EC 1.4.3.4). Catalysed by monoamine oxidase: Sros_5603, Sros_8119.
  Creatinine <=> Creatine. Creatinine + H2O <=> Creatine (R01884, EC 3.5.2.10). Catalysed by creatinine amidohydrolase: Sros_4714.
  N-Methylhydantoin <=> N-Carbamoylsarcosine. ATP + N-Methylhydantoin + 2 H2O <=> ADP + Orthophosphate + N-Carbamoylsarcosine (R03187, EC 3.5.2.14). Catalysed by N-methylhydantoinase A: Sros_2529, Sros_4047, Sros_6595; N-methylhydantoinase B: Sros_2528, Sros_4046, Sros_6594.
  L-Glutamate 5-semialdehyde <=> L-Glutamate. L-Glutamate 5-semialdehyde + NAD+ + H2O <=> L-Glutamate + NADH + H+ (R00245, EC 1.2.1.88). Catalysed by 1-pyrroline-5-carboxylate dehydrogenase: Sros_3096.
  3'-Phosphoadenylyl sulfate <=> Adenylyl sulfate. 3'-Phosphoadenylyl sulfate + H2O <=> Adenylyl sulfate + Orthophosphate (R00508, EC 3.1.3.7). Catalysed by 3'(2'), 5'-bisphosphate nucleotidase: Sros_8602; bifunctional oligoribonuclease and PAP phosphatase NrnA: Sros_2119.
  Parapyruvate <=> Pyruvate. Parapyruvate <=> 2 Pyruvate (R00008, EC 4.1.3.17). Catalysed by 4-hydroxy-4-methyl-2-oxoglutarate aldolase: Sros_9409.
  D-Galactose <=> D-Tagatose (R13545, EC 5.3.1.4). Catalysed by L-arabinose isomerase: Sros_0430, Sros_6217.
  Arabinan <=> L-Arabinose. Arabinan + H2O <=> Arabinan + L-Arabinose (R01762, EC 3.2.1.55). Catalysed by alpha-L-arabinofuranosidase: Sros_2485.
  Raffinose <=> Sucrose. Raffinose + H2O <=> D-Galactose + Sucrose (R01103, EC 3.2.1.22). Catalysed by alpha-galactosidase: Sros_6587.
  Melibiose <=> D-Glucose. Melibiose + H2O <=> D-Galactose + D-Glucose (R01101, EC 3.2.1.22). Catalysed by alpha-galactosidase: Sros_6587.
  D-Gal alpha 1->6D-Gal alpha 1->6D-Glucose <=> D-Galactose. D-Gal alpha 1->6D-Gal alpha 1->6D-Glucose + H2O <=> D-Galactose + Melibiose (R05549, EC 3.2.1.22). Catalysed by alpha-galactosidase: Sros_6587.
  Raffinose <=> Stachyose. Stachyose + H2O <=> Raffinose + D-Galactose (R03634, EC 3.2.1.22). Catalysed by alpha-galactosidase: Sros_6587.
  sn-Glycerol 3-phosphate <=> Glycerol. sn-Glycerol 3-phosphate + H2O <=> Glycerol + Orthophosphate (R00841, EC 3.1.3.21). Catalysed by glycerol-1-phosphatase: Sros_6062.
  sn-Glycerol 3-phosphate <=> Glycerone phosphate. sn-Glycerol 3-phosphate + NAD+ <=> Glycerone phosphate + NADH + H+ (R00842, EC 1.1.1.94). Catalysed by glycerol-3-phosphate dehydrogenase (NAD(P)+): Sros_8010.
  sn-Glycerol 3-phosphate <=> Glycerone phosphate. sn-Glycerol 3-phosphate + NADP+ <=> Glycerone phosphate + NADPH + H+ (R00844, EC 1.1.1.94). Catalysed by glycerol-3-phosphate dehydrogenase (NAD(P)+): Sros_8010.
  sn-Glycerol 3-phosphate <=> Glycerol. ATP + Glycerol <=> ADP + sn-Glycerol 3-phosphate (R00847, EC 2.7.1.30). Catalysed by glycerol kinase: Sros_2436, Sros_4362, Sros_5747, Sros_7482, Sros_7485, Sros_7846.
  sn-Glycerol 3-phosphate <=> Glycerone phosphate. sn-Glycerol 3-phosphate + FAD <=> Glycerone phosphate + FADH2 (R00848, EC 1.1.5.3). Catalysed by glycerol-3-phosphate dehydrogenase: Sros_1173, Sros_2412, Sros_2437, Sros_4361, Sros_5746, Sros_6684, Sros_7847.
  sn-Glycerol 3-phosphate <=> 1-Acyl-sn-glycerol 3-phosphate. Acyl phosphate + sn-Glycerol 3-phosphate <=> 1-Acyl-sn-glycerol 3-phosphate + Orthophosphate (R12241, EC 2.3.1.275). Catalysed by acyl phosphate:glycerol-3-phosphate acyltransferase: Sros_3831.
  Acylglycerone phosphate <=> O-Alkylglycerone phosphate. Acylglycerone phosphate + Long-chain alcohol <=> O-Alkylglycerone phosphate + Long-chain acid anion (R04311, EC 2.5.1.26). Catalysed by alkyldihydroxyacetonephosphate synthase: Sros_4360, Sros_6682.
  1,2-Diacyl-sn-glycerol <=> Phosphatidate. ATP + 1,2-Diacyl-sn-glycerol <=> ADP + Phosphatidate (R02240, EC 2.7.1.107). Catalysed by diacylglycerol kinase (ATP): Sros_5857.
  N-Acetyl-D-glucosamine 6-phosphate <=> D-Glucosamine 6-phosphate. N-Acetyl-D-glucosamine 6-phosphate + H2O <=> D-Glucosamine 6-phosphate + Acetate (R02059, EC 3.5.1.25). Catalysed by N-acetylglucosamine-6-phosphate deacetylase: Sros_1165.
  N-Acetyl-D-glucosamine 6-phosphate <=> N-Acetyl-D-mannosamine 6-phosphate (R02087, EC 5.1.3.9). Catalysed by N-acylglucosamine-6-phosphate 2-epimerase: Sros_2477.
  N-Acetyl-D-glucosamine 6-phosphate <=> N-Acetylmuramic acid 6-phosphate. (R)-Lactate + N-Acetyl-D-glucosamine 6-phosphate <=> N-Acetylmuramic acid 6-phosphate + H2O (R08555, EC 4.2.1.126). Catalysed by N-acetylmuramic acid 6-phosphate etherase: Sros_5694.
  Phytic acid <=> D-myo-Inositol 1,2,4,5,6-pentakisphosphate. Phytic acid + H2O <=> D-myo-Inositol 1,2,4,5,6-pentakisphosphate + Orthophosphate (R03371, EC 3.1.3.8). Catalysed by 3-phytase: Sros_5553.
  Lactosylceramide <=> Globotriaosylceramide. H2O + Globotriaosylceramide <=> D-Galactose + Lactosylceramide (R05961, EC 3.2.1.22). Catalysed by alpha-galactosidase: Sros_6587.
  Globotriaosylceramide <=> Globoside. H2O + Globoside <=> N-Acetyl-D-galactosamine + Globotriaosylceramide (R05963, EC 3.2.1.52). Catalysed by hexosaminidase: Sros_3060, Sros_4989, Sros_7462, Sros_7722, Sros_9002, Sros_9094.
  GM3 <=> GM2. GM2 + H2O <=> GM3 + N-Acetyl-D-galactosamine (R06004, EC 3.2.1.52). Catalysed by hexosaminidase: Sros_3060, Sros_4989, Sros_7462, Sros_7722, Sros_9002, Sros_9094.
  Pectate <=> 4-(4-Deoxy-alpha-D-gluc-4-enuronosyl)-D-galacturonate. Pectate <=> 4-(4-Deoxy-alpha-D-gluc-4-enuronosyl)-D-galacturonate + Pectate (R02361, EC 4.2.2.2). Catalysed by pectate lyase: Sros_1493, Sros_6915.
  CDP-diacylglycerol <=> Phosphatidylglycerophosphate. CDP-diacylglycerol + sn-Glycerol 3-phosphate <=> CMP + Phosphatidylglycerophosphate (R01801, EC 2.7.8.5). Catalysed by CDP-diacylglycerol---glycerol-3-phosphate 3-phosphatidyltransferase: Sros_2174.
  CDP-diacylglycerol + Phosphatidylglycerol <=> Cardiolipin. Phosphatidylglycerol + CDP-diacylglycerol <=> Cardiolipin + CMP (R02030, EC 2.7.8.41). Catalysed by cardiolipin synthase (CMP-forming): Sros_4000.
  D-Glucose 6-phosphate <=> D-Glucose. ATP + D-Glucose <=> ADP + D-Glucose 6-phosphate (R00299, EC 2.7.1.2). Catalysed by glucokinase: Sros_3372; glucokinase: Sros_2476, Sros_2701, Sros_4996, Sros_7038, Sros_8557.
  D-Glucose 6-phosphate <=> D-Fructose 6-phosphate (R00771, EC 5.3.1.9). Catalysed by glucose-6-phosphate isomerase: Sros_6015; glucose/mannose-6-phosphate isomerase: Sros_1389.
  D-Glucose 6-phosphate <=> 1D-myo-Inositol 3-phosphate (R07324, EC 5.5.1.4). Catalysed by myo-inositol-1-phosphate synthase: Sros_9365.
  D-Ornithine <=> D-Arginine. D-Arginine + H2O <=> D-Ornithine + Urea (R02458, EC 3.5.3.10). Catalysed by guanidinobutyrase / D-arginase: Sros_1877.
  Lactosylceramide sulfate <=> Gangliotriaosylceramide-II3 sulfate. Gangliotriaosylceramide-II3 sulfate + H2O <=> Lactosylceramide sulfate + N-Acetyl-D-galactosamine (R12963, EC 3.2.1.52). Catalysed by hexosaminidase: Sros_3060, Sros_4989, Sros_7462, Sros_7722, Sros_9002, Sros_9094.
  Glutathione <=> Cys-Gly. Glutathione + H2O <=> Cys-Gly + L-Glutamate (R00494, EC 3.4.19.13). Catalysed by gamma-glutamyltranspeptidase / glutathione hydrolase: Sros_1525, Sros_6881.
  Cys-Gly <=> Glycine + L-Cysteine. Cys-Gly + H2O <=> L-Cysteine + Glycine (R00899, EC 3.4.11.1, 3.4.11.2). Catalysed by leucyl aminopeptidase: Sros_2121, Sros_2646, Sros_8418; aminopeptidase N: Sros_7325.
  Glutathione <=> (5-L-Glutamyl)-L-amino acid. Glutathione + L-Amino acid <=> Cys-Gly + (5-L-Glutamyl)-L-amino acid (R01262, EC 2.3.2.2). Catalysed by gamma-glutamyltranspeptidase / glutathione hydrolase: Sros_1525, Sros_6881.
  R-S-Glutathione <=> R-S-Cysteinylglycine. R-S-Glutathione + H2O <=> R-S-Cysteinylglycine + L-Glutamate (R03916, EC 2.3.2.2). Catalysed by gamma-glutamyltranspeptidase / glutathione hydrolase: Sros_1525, Sros_6881.
  R-S-Cysteinylglycine <=> S-Substituted L-cysteine. R-S-Cysteinylglycine + H2O <=> S-Substituted L-cysteine + Glycine (R04951, EC 3.4.11.1, 3.4.11.2). Catalysed by leucyl aminopeptidase: Sros_2121, Sros_2646, Sros_8418; aminopeptidase N: Sros_7325.
  Glutathione disulfide <=> Glutathione. Hydrogen peroxide + 2 Glutathione <=> Glutathione disulfide + 2 H2O (R00274, EC 1.11.1.9). Catalysed by glutathione peroxidase: Sros_6518.
  L-Fuculose 1-phosphate <=> Glycerone phosphate. L-Fuculose 1-phosphate <=> Glycerone phosphate + (S)-Lactaldehyde (R02262, EC 4.1.2.17). Catalysed by L-fuculose-phosphate aldolase: Sros_7708.
  L-Fucose <=> L-Fucono-1,5-lactone. L-Fucose + NAD+ <=> L-Fucono-1,5-lactone + NADH + H+ (R08926, EC 1.1.1.122). Catalysed by D-threo-aldose 1-dehydrogenase: Sros_8210.
  L-Fucono-1,5-lactone <=> L-Fuconate. L-Fucono-1,5-lactone + H2O <=> L-Fuconate (R10689, EC 3.1.1.120). Catalysed by L-fucono-1,5-lactonase: Sros_2469.
  Peptide <=> L-Proline. Peptide + H2O <=> L-Proline + Peptide (R00135, EC 3.4.11.5). Catalysed by proline iminopeptidase: Sros_3171, Sros_8864.
  4-Carboxy-4-hydroxy-2-oxoadipate <=> Oxaloacetate. 4-Carboxy-4-hydroxy-2-oxoadipate <=> Oxaloacetate + Pyruvate (R00350, EC 4.1.3.17). Catalysed by 4-hydroxy-4-methyl-2-oxoglutarate aldolase: Sros_9409.
  4-Hydroxy-2-oxoglutarate <=> Glyoxylate. 4-Hydroxy-2-oxoglutarate <=> Pyruvate + Glyoxylate (R00470, EC 4.1.3.42). Catalysed by 2-dehydro-3-deoxyphosphogluconate aldolase / (4S)-4-hydroxy-2-oxoglutarate aldolase: Sros_3371.
  L-Asparagine <=> L-Aspartate. L-Asparagine + H2O <=> L-Aspartate + Ammonia (R00485, EC 3.5.1.1). Catalysed by L-asparaginase: Sros_0337.
